blankName (saracardoso/Metabolic_Models): Vitamin B6 metabolism
Organism: Homo sapiens
11 reactions and 8 genes.

1. MAR04064, EC 3.1.3.74
   H2O + pyridoxal-phosphate => Pi + pyridoxal  (cytosol)
   Genes: SH3BP1 or ENSG00000100101 or PHOSPHO2 or KLHL23 or PDXP
   Evidence: PMID 1322411, 14522954 Closed in the default model.

2. MAR04065, EC 2.7.1.35
   ATP + pyridoxal => ADP + H+ + pyridoxal-phosphate  (cytosol)
   Genes: PDXK
   Evidence: PMID 6088736

3. MAR04071, EC 1.1.3.12, 1.4.3.5
   H2O2 + pyridoxal <=> O2 + pyridoxine  (cytosol)
   Genes: PNPO
   Evidence: PMID 6088736, 9601034

4. MAR04066, EC 2.7.1.35
   ATP + pyridoxine => ADP + H+ + pyridoxine-phosphate  (cytosol)
   Genes: PDXK
   Evidence: PMID 6088736

5. MAR04067, EC 1.4.3.5
   O2 + pyridoxine-phosphate => H2O2 + pyridoxal-phosphate  (cytosol)
   Genes: PNPO
   Evidence: PMID 6088736, 9601034 Closed in the default model.

6. MAR08725, EC 3.1.3.74
   H2O + pyridoxine-phosphate => Pi + pyridoxine  (cytosol)
   Genes: PHOSPHO2 or PDXP

7. MAR08102, EC 1.2.3.1
   H2O + O2 + pyridoxal => 4-pyridoxate + H2O2  (cytosol)
   Genes: AOX1

8. MAR04068, EC 2.7.1.35
   ATP + pyridoxamine => ADP + H+ + pyridoxamine-phosphate  (cytosol)
   Genes: PDXK
   Evidence: PMID 6088736

9. MAR04069, EC 1.4.3.5
   H2O + O2 + pyridoxamine-phosphate => H+ + H2O2 + NH3 + pyridoxal-phosphate  (cytosol)
   Genes: PNPO
   Evidence: PMID 6088736, 9601034

10. MAR08724, EC 3.1.3.74
   H2O + pyridoxamine-phosphate => Pi + pyridoxamine  (cytosol)
   Genes: PHOSPHO2 or PDXP

11. MAR04070, EC 1.4.3.5
   H2O + O2 + pyridoxamine => H+ + H2O2 + NH3 + pyridoxal  (cytosol)
   Genes: PNPO
   Evidence: PMID 6088736, 9601034 Closed in the default model.